One subsystem of C_scindens_ATCC35704 (cumbof/muODE), a genome-scale metabolic model of an organism or community that the file does not name: 3 reactions and 2 genes.

1. ATP:S5-methyl-5-thio-D-ribose 1-phosphotransferase, EC 2.7.1.100
   ATP + 5-Methylthio-D-ribose -> H+ + ADP + methylthioribose-1-phosphate  (cytosol)
   Genes: CP036170_1_2177

2. 5-deoxyribulose-1-phosphate aldolase, EC 4.1.2.62
   5-deoxy-D-ribulose-1-phosphate-c0 <-> Acetaldehyde + Glycerone-phosphate  (cytosol)
   Genes: CP036170_1_2181

3. S-methyl-5-thioribose kinase, EC 2.7.1.100
   ATP + 5'-deoxyribose -> H+ + ADP + 5-Deoxyribose-1-phosphate  (cytosol)
   Genes: CP036170_1_2177

Subsystem: 5'-deoxyadenosine degradation II